1,3-propanediol biosynthesis (engineered) in an organism or community that the file does not name
Subsystem of myb71 (jotech/gapseq), a genome-scale metabolic model of an organism or community that the file does not name. It holds 65 reactions and 8 genes.

reaction | equation | compartment | EC | gene rule | PMID
rxn00216_c0: ATP:D-glucose 6-phosphotransferase | ATP + D-Glucose -> H+ + ADP + D-glucose-6-phosphate | cytosol | 2.7.1.1, 2.7.1.2 | MYb71_1_2077 | -
rxn00558_c0: D-glucose-6-phosphate aldose-ketose-isomerase | D-glucose-6-phosphate <-> D-fructose-6-phosphate | cytosol | 5.3.1.9 | MYb71_1_305 | -
rxn00545_c0: ATP:D-fructose-6-phosphate 1-phosphotransferase | ATP + D-fructose-6-phosphate -> H+ + ADP + D-fructose-1,6-bisphosphate | cytosol | 2.7.1.11 | - | -
rxn00786_c0: D-fructose-1,6-bisphosphate D-glyceraldehyde-3-phosphate-lyase (glycerone-phosphate-forming) | D-fructose-1,6-bisphosphate <-> Glycerone-phosphate + Glyceraldehyde3-phosphate | cytosol | 4.1.2.13 | MYb71_1_2259 or MYb71_2_1830 | -
rxn00611_c0: sn-Glycerol-3-phosphate:NAD+ 2-oxidoreductase | H+ + NADH + Glycerone-phosphate -> NAD + Glycerol-3-phosphate | cytosol | 1.1.1.94 | MYb71_1_2456 | -
rxn00610_c0: sn-glycerol-3-phosphate phosphohydrolase | H2O + Glycerol-3-phosphate -> Phosphate + Glycerol | cytosol | 3.1.3.21 | MYb71_2_1709 | -
rxn01334_c0: Sedoheptulose 1,7-bisphosphate D-glyceraldehyde-3-phosphate-lyase | Sedoheptulose 1,7-bisphosphate <-> Glycerone-phosphate + D-Erythrose4-phosphate | cytosol | 4.1.2.13 | MYb71_1_2259 or MYb71_2_1830 | -
rxn01870_c0: D-Fructose 1-phosphate D-glyceraldehyde-3-phosphate-lyase | D-fructose-1-phosphate <-> Glycerone-phosphate + D-Glyceraldehyde | cytosol | 4.1.2.13 | MYb71_1_2259 or MYb71_2_1830 | -
rxn15116_c0: beta-D-fructose-1,6-bisphosphate D-glyceraldehyde-3-phosphate-lyase (glycerone-phosphate-forming) | 1,6-di-O-phosphonato-beta-D-fructofuranose <-> Glycerone-phosphate + Glyceraldehyde3-phosphate | cytosol | 4.1.2.13 | MYb71_1_2259 or MYb71_2_1830 | -
rxn00554_c0: CTP:D-fructose-6-phosphate 1-phosphotransferase | CTP + D-fructose-6-phosphate -> H+ + CDP + D-fructose-1,6-bisphosphate | cytosol | 2.7.1.11 | - | -
rxn00556_c0: UTP:D-fructose-6-phosphate 1-phosphotransferase | UTP + D-fructose-6-phosphate -> H+ + UDP + D-fructose-1,6-bisphosphate | cytosol | 2.7.1.11 | - | -
rxn00557_c0: ITP:D-fructose-6-phosphate 1-phosphotransferase | ITP + D-fructose-6-phosphate -> H+ + IDP + D-fructose-1,6-bisphosphate | cytosol | 2.7.1.11 | - | -
rxn02380_c0: beta-D-Glucose 6-phosphate ketol-isomerase | beta-D-Glucose 6-phosphate <-> D-fructose-6-phosphate | cytosol | 5.3.1.9 | MYb71_1_305 | -
rxn01977_c0: alpha-D-Glucose 6-phosphate ketol-isomerase | D-glucose-6-phosphate <-> beta-D-Glucose 6-phosphate | cytosol | 5.3.1.9 | MYb71_1_305 | -
rxn00518_c0: ITP:D-glucose 6-phosphotransferase | D-Glucose + ITP -> H+ + D-glucose-6-phosphate + IDP | cytosol | 2.7.1.1, 2.7.1.2 | MYb71_1_2077 | -
rxn00547_c0: ATP:D-fructose 6-phosphotransferase | ATP + D-Fructose -> H+ + ADP + D-fructose-6-phosphate | cytosol | 2.7.1.1, 2.7.1.2 | MYb71_1_126 or MYb71_1_2077 | -
rxn00635_c0: ITP:D-fructose 6-phosphotransferase | D-Fructose + ITP -> H+ + IDP + D-fructose-6-phosphate | cytosol | 2.7.1.1, 2.7.1.2 | MYb71_1_2077 | -
rxn00841_c0: dATP:D-glucose 6-phosphotransferase | D-Glucose + dATP -> H+ + D-glucose-6-phosphate + dADP | cytosol | 2.7.1.1, 2.7.1.2 | MYb71_1_2077 | -
rxn00842_c0: dATP:D-fructose 6-phosphotransferase | D-Fructose + dATP -> H+ + D-fructose-6-phosphate + dADP | cytosol | 2.7.1.1, 2.7.1.2 | MYb71_1_2077 | -
rxn00975_c0: ATP:D-mannose 6-phosphotransferase | ATP + D-Mannose -> H+ + ADP + D-mannose-6-phosphate | cytosol | 2.7.1.1, 2.7.1.2 | MYb71_1_2077 | -
rxn00976_c0: ITP:D-mannose 6-phosphotransferase | ITP + D-Mannose -> H+ + IDP + D-mannose-6-phosphate | cytosol | 2.7.1.1, 2.7.1.2 | MYb71_1_2077 | -
rxn00978_c0: dATP:D-mannose 6-phosphotransferase | dATP + D-Mannose -> H+ + D-mannose-6-phosphate + dADP | cytosol | 2.7.1.1, 2.7.1.2 | MYb71_1_2077 | -
rxn01169_c0: ATP:beta-D-glucose 6-phosphotransferase | beta-D-Glucose + ATP -> H+ + ADP + beta-D-Glucose 6-phosphate | cytosol | 2.7.1.1, 2.7.1.2 | MYb71_1_2077 | -
rxn01343_c0: ATP:Sedoheptulose 7-phosphate 1-phosphotransferase | ATP + Sedoheptulose7-phosphate -> H+ + ADP + Sedoheptulose 1,7-bisphosphate | cytosol | 2.7.1.11 | - | -
rxn01346_c0: CTP:Sedoheptulose 7-phosphate 1-phosphotransferase | CTP + Sedoheptulose7-phosphate -> H+ + CDP + Sedoheptulose 1,7-bisphosphate | cytosol | 2.7.1.11 | - | -
rxn01347_c0: UTP:Sedoheptulose 7-phosphate 1-phosphotransferase | UTP + Sedoheptulose7-phosphate -> H+ + UDP + Sedoheptulose 1,7-bisphosphate | cytosol | 2.7.1.11 | - | -
rxn01348_c0: ITP:Sedoheptulose 7-phosphate 1-phosphotransferase | ITP + Sedoheptulose7-phosphate -> H+ + IDP + Sedoheptulose 1,7-bisphosphate | cytosol | 2.7.1.11 | - | -
rxn01439_c0: ATP:D-glucosamine 6-phosphotransferase | ATP + GLUM -> H+ + ADP + D-Glucosamine phosphate | cytosol | 2.7.1.1, 2.7.1.2 | MYb71_1_2077 or MYb71_2_1613 | -
rxn01442_c0: ITP:D-glucosamine 6-phosphotransferase | ITP + GLUM -> H+ + IDP + D-Glucosamine phosphate | cytosol | 2.7.1.1, 2.7.1.2 | MYb71_1_2077 | -
rxn01443_c0: dATP:D-glucosamine 6-phosphotransferase | dATP + GLUM -> H+ + D-Glucosamine phosphate + dADP | cytosol | 2.7.1.1, 2.7.1.2 | MYb71_1_2077 | -
rxn02042_c0: ATP:D-hexose 6-phosphotransferase | ATP + D-Hexose -> ADP + D-Hexose 6-phosphate | cytosol | 2.7.1.1, 2.7.1.2 | MYb71_1_2077 | -
rxn02043_c0: ITP:D-hexose 6-phosphotransferase | ITP + D-Hexose -> IDP + D-Hexose 6-phosphate | cytosol | 2.7.1.1, 2.7.1.2 | MYb71_1_2077 | -
rxn02044_c0: dATP:D-hexose 6-phosphotransferase | dATP + D-Hexose -> dADP + D-Hexose 6-phosphate | cytosol | 2.7.1.1, 2.7.1.2 | MYb71_1_2077 | -
rxn02057_c0: ATP:D-hexose 6-phosphotransferase | ATP + Sorbitol -> H+ + ADP + Sorbitol 6-phosphate | cytosol | 2.7.1.1, 2.7.1.2 | MYb71_1_2077 | -
rxn02059_c0: ITP:D-hexose 6-phosphotransferase | ITP + Sorbitol -> H+ + IDP + Sorbitol 6-phosphate | cytosol | 2.7.1.1, 2.7.1.2 | MYb71_1_2077 | -
rxn02060_c0: dATP:D-hexose 6-phosphotransferase | Sorbitol + dATP -> H+ + dADP + Sorbitol 6-phosphate | cytosol | 2.7.1.1, 2.7.1.2 | MYb71_1_2077 | -
rxn02314_c0: ATP:D-tagatose-6-phosphate 1-phosphotransferase | ATP + D-Tagatose 6-phosphate -> H+ + ADP + D-Tagatose 1,6-biphosphate | cytosol | 2.7.1.11 | - | -
rxn02315_c0: CTP:D-Tagatose 6-phosphate 1-phosphotransferase | CTP + D-Tagatose 6-phosphate -> H+ + CDP + D-Tagatose 1,6-biphosphate | cytosol | 2.7.1.11 | - | -
rxn02316_c0: UTP:D-Tagatose 6-phosphate 1-phosphotransferase | UTP + D-Tagatose 6-phosphate -> H+ + UDP + D-Tagatose 1,6-biphosphate | cytosol | 2.7.1.11 | - | -
rxn02317_c0: ITP:D-Tagatose 6-phosphate 1-phosphotransferase | ITP + D-Tagatose 6-phosphate -> H+ + IDP + D-Tagatose 1,6-biphosphate | cytosol | 2.7.1.11 | - | -
rxn14260_c0: sn-glycerol-1-phosphate phosphohydrolase | H2O + DL-Glyceryl 1-phosphate -> Phosphate + H+ + Glycerol | cytosol | 3.1.3.21 | MYb71_2_1709 | -
rxn15058_c0: ITP:D-glucose 6-phosphotransferase | ITP + ALPHA-D-GLUCOSE -> H+ + IDP + 6-O-phosphonato-alpha-D-glucopyranose | cytosol | 2.7.1.1, 2.7.1.2 | MYb71_1_2077 | -
rxn15364_c0: alpha-D-Glucose 6-phosphate ketol-isomerase | 6-O-phosphonato-alpha-D-glucopyranose <-> 6-O-phosphonato-beta-D-fructofuranose | cytosol | 5.3.1.9 | MYb71_1_305 | -
rxn15063_c0: CTP:D-fructose-6-phosphate 1-phosphotransferase | CTP + 6-O-phosphonato-beta-D-fructofuranose -> H+ + CDP + 1,6-di-O-phosphonato-beta-D-fructofuranose | cytosol | 2.7.1.11 | - | -
rxn15065_c0: UTP:D-fructose-6-phosphate 1-phosphotransferase | UTP + 6-O-phosphonato-beta-D-fructofuranose -> H+ + UDP + 1,6-di-O-phosphonato-beta-D-fructofuranose | cytosol | 2.7.1.11 | - | -
rxn15066_c0: ITP:D-fructose-6-phosphate 1-phosphotransferase | ITP + 6-O-phosphonato-beta-D-fructofuranose -> H+ + IDP + 1,6-di-O-phosphonato-beta-D-fructofuranose | cytosol | 2.7.1.11 | - | -
rxn15493_c0: ATP:D-fructose-6-phosphate 1-phosphotransferase | ATP + 6-O-phosphonato-beta-D-fructofuranose -> H+ + ADP + 1,6-di-O-phosphonato-beta-D-fructofuranose | cytosol | 2.7.1.11 | - | -
rxn15059_c0: ITP:D-glucose 6-phosphotransferase | beta-D-Glucose + ITP -> H+ + IDP + beta-D-Glucose 6-phosphate | cytosol | 2.7.1.1, 2.7.1.2 | MYb71_1_2077 | -
rxn15081_c0: ATP:D-fructose 6-phosphotransferase | ATP + D-Fructose -> H+ + ADP + 6-O-phosphonato-beta-D-fructofuranose | cytosol | 2.7.1.1, 2.7.1.2 | MYb71_1_126 or MYb71_1_2077 | -
rxn15084_c0: ITP:D-fructose 6-phosphotransferase | D-Fructose + ITP -> H+ + IDP + 6-O-phosphonato-beta-D-fructofuranose | cytosol | 2.7.1.1, 2.7.1.2 | MYb71_1_2077 | -
rxn15148_c0: dATP:D-glucose 6-phosphotransferase | dATP + ALPHA-D-GLUCOSE -> H+ + dADP + 6-O-phosphonato-alpha-D-glucopyranose | cytosol | 2.7.1.1, 2.7.1.2 | MYb71_1_2077 | -
rxn15149_c0: dATP:D-glucose 6-phosphotransferase | beta-D-Glucose + dATP -> H+ + dADP + beta-D-Glucose 6-phosphate | cytosol | 2.7.1.1, 2.7.1.2 | MYb71_1_2077 | -
rxn15150_c0: dATP:D-fructose 6-phosphotransferase | D-Fructose + dATP -> H+ + dADP + 6-O-phosphonato-beta-D-fructofuranose | cytosol | 2.7.1.1, 2.7.1.2 | MYb71_1_2077 | -
rxn15173_c0: ATP:D-mannose 6-phosphotransferase | ATP + ALPHA-D-MANNOSE -> H+ + ADP + D-mannose-6-phosphate | cytosol | 2.7.1.1, 2.7.1.2 | MYb71_1_2077 | -
rxn15174_c0: ATP:D-mannose 6-phosphotransferase | ATP + beta-D-Mannose -> H+ + ADP + D-mannose-6-phosphate | cytosol | 2.7.1.1, 2.7.1.2 | MYb71_1_2077 | -
rxn15175_c0: ITP:D-mannose 6-phosphotransferase | ITP + ALPHA-D-MANNOSE -> H+ + IDP + D-mannose-6-phosphate | cytosol | 2.7.1.1, 2.7.1.2 | MYb71_1_2077 | -
rxn15176_c0: ITP:D-mannose 6-phosphotransferase | ITP + beta-D-Mannose -> H+ + IDP + D-mannose-6-phosphate | cytosol | 2.7.1.1, 2.7.1.2 | MYb71_1_2077 | -
rxn15180_c0: dATP:D-mannose 6-phosphotransferase | dATP + ALPHA-D-MANNOSE -> H+ + D-mannose-6-phosphate + dADP | cytosol | 2.7.1.1, 2.7.1.2 | MYb71_1_2077 | -
rxn15181_c0: dATP:D-mannose 6-phosphotransferase | dATP + beta-D-Mannose -> H+ + D-mannose-6-phosphate + dADP | cytosol | 2.7.1.1, 2.7.1.2 | MYb71_1_2077 | -
rxn15249_c0: ATP:alpha-D-glucose 6-phosphotransferase | ATP + ALPHA-D-GLUCOSE -> H+ + ADP + 6-O-phosphonato-alpha-D-glucopyranose | cytosol | 2.7.1.1, 2.7.1.2 | MYb71_1_2077 | -
rxn15284_c0: ATP:D-glucosamine 6-phosphotransferase | ATP + beta-D-Glucosamine -> H+ + ADP + D-Glucosamine phosphate | cytosol | 2.7.1.1, 2.7.1.2 | MYb71_1_2077 | -
rxn15287_c0: ITP:D-glucosamine 6-phosphotransferase | ITP + beta-D-Glucosamine -> H+ + IDP + D-Glucosamine phosphate | cytosol | 2.7.1.1, 2.7.1.2 | MYb71_1_2077 | -
rxn15288_c0: dATP:D-glucosamine 6-phosphotransferase | dATP + beta-D-Glucosamine -> H+ + D-Glucosamine phosphate + dADP | cytosol | 2.7.1.1, 2.7.1.2 | MYb71_1_2077 | -
rxn15435_c0: ATP:D-fructose 6-phosphotransferase | ATP + FRUCTOSE -> H+ + ADP + 6-O-phosphonato-beta-D-fructofuranose | cytosol | 2.7.1.1, 2.7.1.2 | MYb71_1_126 or MYb71_1_2077 | -
rxn19850_c0: alpha-glycerophosphatase | H2O + 2,3-dihydroxypropyl phosphate -> Phosphate + Glycerol | cytosol | 3.1.3.21 | MYb71_2_1709 | -